Reactions with no subsystem in Campylobacter concisus (strain 13826) (part 1 of 3)
Subsystem of Path2Models BMID000000141824, a genome-scale metabolic model of Campylobacter concisus (strain 13826). It holds 493 reactions and 304 genes.

reaction | equation | compartment | EC | gene rule | PMID
Coenzyme B:coenzyme M:methanophenazine oxidoreductase | coenzyme M + Coenzyme B ⇌ CoM-S-S-CoB(4-) | intracellular | 1.8.98.1 | CCC13826_1281 | -
R07464 | 4-methyl-5-(2-phosphonatooxyethyl)thiazole(2-) ⇌ C15815 + 1-deoxy-D-xylulose 5-phosphate(2-) + L-tyrosine zwitterion | intracellular | - | CCC13826_1278 | -
R07462 | C15814 ⇌ C15815 | intracellular | 2.7.7.73 | CCC13826_1276 | -
RXN-14007 | 1-methylthio-xylulose 5-phosphate: C6H11O7PS + 2 H(+) ⇌ 1-deoxy-D-xylulose 5-phosphate(2-) + methanethiol | intracellular | - | - | -
O-acetyl-L-homoserine:methanethiol 3-amino-3-carboxypropyltransferase | H(+) + acetate + L-methionine zwitterion ⇌ methanethiol + O-acetyl-L-homoserine zwitterion | intracellular | 2.5.1.49, 4.2.99.10 | MetaCyc_GHAC_1064_MONOMER | -
MNXR24802_i | 2-iminoacetate + 1-deoxy-D-xylulose 5-phosphate(2-) + a thiocarboxy-adenylated-[ThiS-Protein] ⇌ a ThiS sulfur-carrier protein + 2 H2O + (R,Z)- 2-(2-carboxy-4-methylthiazol-5(2H)-ylidene)ethyl phosphate | intracellular | 2.8.1.10 | - | -
MNXR24017_i | diphosphate(3-) + a carboxy-adenylated-[ThiS sulfur-carrier protein] ⇌ a ThiS sulfur-carrier protein + ATP | intracellular | 2.7.7.73 | - | -
MNXR62641_i | 2 H(+) + 2-Methyl-4-amino-5-hydroxymethylpyrimidine diphosphate + (R,Z)- 2-(2-carboxy-4-methylthiazol-5(2H)-ylidene)ethyl phosphate ⇌ diphosphate(3-) + CO(2) + thiamine(1+) monophosphate(2-) | intracellular | 2.5.1.3 | MetaCyc_GHAC_399_MONOMER or MetaCyc_GHAC_1478_MONOMER or MetaCyc_GHAC_2002_MONOMER | -
2-Oxoglutarate dehydrogenase complex | CoA + 2-oxoglutarate + NAD(+) ⇌ NADH(2-) + CO(2) + succinyl-CoA(5-) | intracellular | 1.2.1.52, 1.2.4.2, 1.8.1.4, 2.3.1.61 | CCC13826_1292 or CCC13826_1293 or CCC13826_1294 or CCC13826_1295 | -
2-oxoglutarate:[dihydrolipoyllysine-residue succinyltransferase]-lipoyllysine 2-oxidoreductase (decarboxylating, acceptor-succinylating) | 2 H(+) + 2-oxoglutarate + Enzyme N6-(lipoyl)lysine ⇌ CO(2) + [Dihydrolipoyllysine-residue succinyltransferase] S-succinyldihydrolipoyllysine | intracellular | 1.2.4.2 | CCC13826_1292 or CCC13826_1293 or CCC13826_1294 or CCC13826_1295 | -
R09094 | H(+) + formate ⇌ CO(2) + H2 | intracellular | - | CCC13826_0200 or CCC13826_0208 or CCC13826_0209 or CCC13826_0761 or CCC13826_0762 or CCC13826_2138 or MetaCyc_GHAC_278_MONOMER | -
RXN-13158.c | NAD(+) + (2R,3S)-3-isopropylmalate(2-) ⇌ NADH(2-) + CO(2) + 4-methyl-2-oxopentanoate | intracellular | 1.1.1.85 | CCC13826_0036 or MetaCyc_GHAC_1299_MONOMER | -
MNXR63788_i | H(+) + a palmitoyl-[acp] + malonyl-CoA ⇌ a 3-oxo-stearoyl-[acp] + CoA + CO(2) | intracellular | 2.3.1.41 | MetaCyc_GHAC_989_MONOMER or MetaCyc_GHAC_1633_MONOMER | -
MNXR23932_i | H(+) + a 3-oxo-stearoyl-[acp] + NADPH ⇌ a (R)-3-hydroxystearoyl-[acp] + NADP(+) | intracellular | 1.1.1.100 | - | -
MNXR23933_i | a trans-octadec-2-enoyl-[acp] + H2O ⇌ a (R)-3-hydroxystearoyl-[acp] | intracellular | 4.2.1.59 | - | -
MNXR23861_i | H(+) + NADPH + an acetoacetyl-[acp] ⇌ NADP(+) + a (R)-3-hydroxybutanoyl-[acp] | intracellular | 1.1.1.100 | MetaCyc_GHAC_1635_MONOMER | -
MNXR20006_i | H2O + a crotonyl-[acp] ⇌ a (R)-3-hydroxybutanoyl-[acp] | intracellular | 4.2.1.59 | - | -
MNXR62733_i | H(+) + NADPH + 3-oxo-eicosatrienoyl-CoA ⇌ NADP(+) + 3-hydroxy-eicosatrienoyl-CoA | intracellular | 1.1.1.100 | MetaCyc_GHAC_1635_MONOMER | -
MNXR64086_i | H(+) + a cis-delta17-3-oxo-C36:1-[acp] + NADPH ⇌ a cis-delta17-3-hydroxyC36:1-[acp] + NADP(+) | intracellular | 1.1.1.100 | - | -
MNXR23864_i | H(+) + NADPH + a 3-oxo-hexanoyl-[acp] ⇌ an (R)-3-hydroxyhexanoyl-[acp] + NADP(+) | intracellular | 1.1.1.100 | - | -
MNXR23865_i | H2O + a trans hex-2-enoyl-[acp] ⇌ an (R)-3-hydroxyhexanoyl-[acp] | intracellular | 4.2.1.59 | - | -
MNXR20969_i | H(+) + a 3-oxo-cis-Δ9-hexadecenoyl-[acp] + NADPH ⇌ a 3R-hydroxy cis Δ9-hexadecenoyl-[acp] + NADP(+) | intracellular | 1.1.1.100 | - | -
MNXR20970_i | a 3R-hydroxy cis Δ9-hexadecenoyl-[acp] ⇌ a trans-Δ3-cis-Δ9-hexadecenoyl-[acp] + H2O | intracellular | 4.2.1.59 | - | -
MNXR20971_i | H(+) + a trans-Δ3-cis-Δ9-hexadecenoyl-[acp] + NADPH ⇌ NADP(+) + a palmitoleoyl-[acp] | intracellular | 1.3.1.10 | - | -
MNXR37888_i | H2O + a palmitoleoyl-[acp] ⇌ H(+) + holo-[acyl-carrier protein] + palmitoleate | intracellular | 3.1.2.14 | - | -
MNXR38093_i | H(+) + UDP-2,3-bis(3-hydroxytetradecanoyl)-D-glucosamine(2-) + holo-[acyl-carrier protein] ⇌ UDP-3-O-[(3R)-3-hydroxytetradecanoyl]-D-glucosamine(1-) + an (3R)-3-hydroxymyristoyl-[acp] | intracellular | 2.3.1.191 | MetaCyc_GHAC_919_MONOMER | -
MNXR38095_i | UDP-N-acetyl-alpha-D-glucosamine(2-) + an (3R)-3-hydroxymyristoyl-[acp] ⇌ UDP-3-O-[(3R)-3-hydroxytetradecanoyl]-N-acetyl-alpha-D-glucosamine + holo-[acyl-carrier protein] | intracellular | 2.3.1.129 | MetaCyc_GHAC_2113_MONOMER | -
MNXR37413_i | a 3-oxo-pimelyl-[acp] methyl ester + CO(2) + holo-[acyl-carrier protein] ⇌ a glutaryl-[acp] methyl ester + a malonyl-[acp] | intracellular | 2.3.1.41 | MetaCyc_GHAC_989_MONOMER or MetaCyc_GHAC_1633_MONOMER | -
MNXR64084_i | a cis-delta15-C34:1-[acp] + a malonyl-[acp] ⇌ a cis-delta17-3-oxo-C36:1-[acp] + CO(2) + holo-[acyl-carrier protein] | intracellular | 2.3.1.41 | MetaCyc_GHAC_989_MONOMER or MetaCyc_GHAC_1633_MONOMER | -
MNXR37315_i | a 3-oxo-cis-Δ7-tetradecenoyl-[acp] + CO(2) + holo-[acyl-carrier protein] ⇌ a cis-Δ5-dodecenoyl-[acp] + a malonyl-[acp] | intracellular | 2.3.1.41 | MetaCyc_GHAC_989_MONOMER or MetaCyc_GHAC_1633_MONOMER | -
MNXR24132_i | H(+) + a trans-Δ3-cis-Δ5-dodecenoyl-[acp] + NADPH ⇌ a cis-Δ5-dodecenoyl-[acp] + NADP(+) | intracellular | 1.3.1.10 | - | -
MNXR62742_i | H(+) + NADPH + a 3-oxo-docosapentaenoyl [acp] ⇌ NADP(+) + 3R-hydroxy-docosapentaenoyl [acp] | intracellular | 1.1.1.100 | - | -
MNXR64056_i | H(+) + a cis,cis-delta7,25-3-oxo-C44:2-[acp] + NADPH ⇌ a cis,cis-delta7,25-3-hydroxyC44:2-[acp] + NADP(+) | intracellular | 1.1.1.100 | MetaCyc_GHAC_1635_MONOMER | -
MNXR64080_i | H(+) + a cis-delta5-3-oxo-C24:1-[acp] + NADPH ⇌ a cis-delta5-3-hydroxyC24:1-[acp] + NADP(+) | intracellular | 1.1.1.100 | - | -
MNXR64017_i | H(+) + a cis,cis-delta15,33-3-oxo-C52:2-[acp] + NADPH ⇌ a cis,cis-delta15,33-3-hydroxy C52:2-[acp] + NADP(+) | intracellular | 1.1.1.100 | MetaCyc_GHAC_1635_MONOMER | -
MNXR64024_i | H(+) + a cis,cis-delta5,23-3-oxo-C42:2-[acp] + NADPH ⇌ a cis,cis-delta5,23-3-hydroxyC42:2-[acp] + NADP(+) | intracellular | 1.1.1.100 | MetaCyc_GHAC_1635_MONOMER | -
MNXR24442_i | NADPH + a 3-oxo-behenoyl-[acp] ⇌ NADP(+) + a (R)-3-hydroxybehenoyl-[acp] | intracellular | 1.1.1.100 | MetaCyc_GHAC_1635_MONOMER | -
MNXR64091_i | H(+) + a cis,cis-delta19,31-3-oxo-C50:2-[acp] + NADPH ⇌ a cis,cis-delta19,31-3-hydroxyC50:2-[acp] + NADP(+) | intracellular | 1.1.1.100 | MetaCyc_GHAC_1635_MONOMER | -
MNXR21510_i | H(+) + a 3-oxo-pimelyl-[acp] methyl ester + NADPH ⇌ a 3R-hydroxypimelyl-[acp] methyl ester + NADP(+) | intracellular | 1.1.1.100 | - | -
MNXR64040_i | H(+) + a cis,cis-delta7,19-3-oxo-C38:2-[acp] + NADPH ⇌ a cis,cis-delta7,19-3-hydroxyC38:2-[acp] + NADP(+) | intracellular | 1.1.1.100 | MetaCyc_GHAC_1635_MONOMER | -
MNXR64074_i | H(+) + a cis,cis-delta21,39-3-oxo-C58:2-[acp] + NADPH ⇌ a cis,cis-delta21,39-3-hydroxyC58:2-[acp] + NADP(+) | intracellular | 1.1.1.100 | MetaCyc_GHAC_1635_MONOMER | -
MNXR64085_i | H(+) + a cis,cis-delta11,29-3-oxo-C48:2-[acp] + NADPH ⇌ a cis,cis-delta11,29-3-hydroxy C48:2-[acp] + NADP(+) | intracellular | 1.1.1.100 | MetaCyc_GHAC_1635_MONOMER | -
MNXR20965_i | H(+) + a 3-oxo-cis-Δ7-tetradecenoyl-[acp] + NADPH ⇌ a 3R-hydroxy cis Δ7-tetradecenoyl-[acp] + NADP(+) | intracellular | 1.1.1.100 | MetaCyc_GHAC_1635_MONOMER | -
MNXR20966_i | a 3R-hydroxy cis Δ7-tetradecenoyl-[acp] ⇌ a trans-Δ3-cis-Δ7-tetradecenoyl-[acp] + H2O | intracellular | 4.2.1.59 | - | -
MNXR20967_i | H(+) + a trans-Δ3-cis-Δ7-tetradecenoyl-[acp] + NADPH ⇌ a cis-Δ7-tetradecenoyl-[acp] + NADP(+) | intracellular | 1.3.1.10 | - | -
MNXR37316_i | a 3-oxo-cis-Δ9-hexadecenoyl-[acp] + CO(2) + holo-[acyl-carrier protein] ⇌ a cis-Δ7-tetradecenoyl-[acp] + a malonyl-[acp] | intracellular | 2.3.1.41 | - | -
MNXR64009_i | a cis-delta17-C36:1-[acp] + a malonyl-[acp] ⇌ a cis-delta19-3-oxo-C38:1-[acp] + CO(2) + holo-[acyl-carrier protein] | intracellular | 2.3.1.41 | MetaCyc_GHAC_989_MONOMER or MetaCyc_GHAC_1633_MONOMER | -
MNXR64012_i | H(+) + a cis-delta19-3-oxo-C38:1-[acp] + NADPH ⇌ a cis-delta19-3-hydroxyC38:1-[acp] + NADP(+) | intracellular | 1.1.1.100 | - | -
MNXR23892_i | H(+) + a 3-oxo-cis-vaccenoyl-[acp] + NADPH ⇌ a (R)-3-hydroxy-cis-vaccenoyl-[acp] + NADP(+) | intracellular | 1.1.1.100 | - | -
MNXR23893_i | a (R)-3-hydroxy-cis-vaccenoyl-[acp] ⇌ a cis-vaccen-2-enoyl-[acp] + H2O | intracellular | 4.2.1.59 | - | -
MNXR23894_i | H(+) + a cis-vaccen-2-enoyl-[acp] + NADPH ⇌ a cis-vaccenoyl-[acp] + NADP(+) | intracellular | - | - | -
MNXR37890_i | H(+) + cis-vaccenate + holo-[acyl-carrier protein] ⇌ a cis-vaccenoyl-[acp] + H2O | intracellular | 3.1.2.14 | - | -
MNXR64031_i | H(+) + a cis,cis-delta13,25-3-oxo-C44:2-[acp] + NADPH ⇌ a cis,cis-delta13,25-3-hydroxyC44:2-[acp] + NADP(+) | intracellular | 1.1.1.100 | MetaCyc_GHAC_1635_MONOMER | -
MNXR64043_i | H(+) + a cis-delta21-3-oxo-C40:1-[acp] + NADPH ⇌ a cis-delta21-3-hydroxyC40:1-[acp] + NADP(+) | intracellular | 1.1.1.100 | - | -
MNXR23882_i | H(+) + NADPH + a 3-oxo-palmitoyl-[acp] ⇌ an (R)-3-hydroxypalmitoyl-[acp] + NADP(+) | intracellular | 1.1.1.100 | - | -
MNXR20008_i | H2O + a trans hexadecenoyl-[acp] ⇌ an (R)-3-hydroxypalmitoyl-[acp] | intracellular | 4.2.1.59 | - | -
MNXR64021_i | H(+) + a cis-delta11-3-oxo-C30:1-[acp] + NADPH ⇌ a cis-delta11-3-hydroxyC30:1-[acp] + NADP(+) | intracellular | 1.1.1.100 | - | -
MNXR64035_i | H(+) + a cis-delta9-3-oxo-C28:1-[acp] + NADPH ⇌ a cis-delta9-3-hydroxyC28:1-[acp] + NADP(+) | intracellular | 1.1.1.100 | - | -
MNXR64079_i | H(+) + a cis,cis-delta17,29-3-oxo-C48:2-[acp] + NADPH ⇌ a cis,cis-delta17,29-3-hydroxyC48:2-[acp] + NADP(+) | intracellular | 1.1.1.100 | MetaCyc_GHAC_1635_MONOMER | -
MNXR20331_i | H(+) + a trans-2-enoyl-[acyl-carrier protein] + NADPH ⇌ NADP(+) + a 2,3,4-saturated fatty acyl-[acp] | intracellular | 1.3.1.10 | - | -
MNXR20330_i | H(+) + NADH(2-) + a trans-2-enoyl-[acyl-carrier protein] ⇌ a 2,3,4-saturated fatty acyl-[acp] + NAD(+) | intracellular | 1.3.1.9 | - | -
MNXR36837_i | CO(2) + a 3-oxoacyl-[acp] + holo-[acyl-carrier protein] ⇌ a 2,3,4-saturated fatty acyl-[acp] + a malonyl-[acp] | intracellular | 2.3.1.41 | MetaCyc_GHAC_989_MONOMER or MetaCyc_GHAC_1633_MONOMER | -
MNXR64020_i | a cis-delta11-3-oxo-C30:1-[acp] + CO(2) + holo-[acyl-carrier protein] ⇌ a cis-delta9-C28:1-[acp] + a malonyl-[acp] | intracellular | 2.3.1.41 | MetaCyc_GHAC_989_MONOMER or MetaCyc_GHAC_1633_MONOMER | -
MNXR64045_i | a cis-delta5-C24:1-[acp] + a malonyl-[acp] ⇌ a cis-delta7-3-oxo-C26:1-[acp] + CO(2) + holo-[acyl-carrier protein] | intracellular | 2.3.1.41 | MetaCyc_GHAC_989_MONOMER or MetaCyc_GHAC_1633_MONOMER | -
MNXR64052_i | H(+) + a cis-delta7-3-oxo-C26:1-[acp] + NADPH ⇌ a cis-delta7-3-hydroxyC26:1-[acp] + NADP(+) | intracellular | 1.1.1.100 | - | -
MNXR62701_i | H(+) + NADPH + selenodiglutathione(2-) ⇌ H(+) + NADP(+) + glutathione + glutathioselenol(1-) | intracellular | - | - | -
MNXR62703_i | H(+) + NADPH + glutathioselenol(1-) ⇌ NADP(+) + glutathione + hydrogen selenide | intracellular | - | - | -
MNXR24790_i | elemental sulfur + glutathione ⇌ S-sulfanylglutathionate(1-) | intracellular | - | - | -
MNXR37333_i | 2 H(+) + 2 S-sulfanylglutathionate(1-) ⇌ bisorganyltrisulfane + hydrogen sulfide | intracellular | - | - | -
MNXR63485_i | AH2 + poly(sulfide) macromolecule ⇌ poly(sulfide) macromolecule + hydrogen sulfide + an oxidized electron acceptor | intracellular | 1.97.1.3 | MetaCyc_GHAC_386_MONOMER or MetaCyc_GHAC_2119_MONOMER | -
MNXR37787_i | H(+) + poly(sulfide) macromolecule ⇌ elemental sulfur + hydrogen sulfide | intracellular | - | - | -
succinate:acceptor oxidoreductase | AH2 + fumarate(2-) ⇌ succinate(2-) + an oxidized electron acceptor | intracellular | 1.3.99.1 | CCC13826_0424 or CCC13826_0425 or CCC13826_0426 or CCC13826_1282 or CCC13826_1283 or MetaCyc_GHAC_425_MONOMER or MetaCyc_GHAC_426_MONOMER or MetaCyc_GHAC_1065_MONOMER | -
NADH:acceptor oxidoreductase | H(+) + NADH(2-) + an oxidized electron acceptor ⇌ AH2 + NAD(+) | intracellular | 1.6.99.3, 1.6.99.5 | MetaCyc_GHAC_200_MONOMER or MetaCyc_GHAC_201_MONOMER or MetaCyc_GHAC_205_MONOMER or MetaCyc_GHAC_206_MONOMER or MetaCyc_GHAC_209_MONOMER or MetaCyc_GHAC_210_MONOMER or MetaCyc_GHAC_211_MONOMER or MetaCyc_GHAC_310_MONOMER or MetaCyc_GHAC_908_MONOMER or MetaCyc_GHAC_207_MONOMER | -
MNXR63289_i | H(+) + 2-acetyllactate + an oxidized electron acceptor ⇌ CO(2) + butane-2,3-dione + AH2 | intracellular | - | - | -
ammonia monooxygenase | H2O + hydroxylamine + an oxidized electron acceptor ⇌ NH4(+) + AH2 + dioxygen | intracellular | 1.14.99.39 | - | -
ammonia:acceptor oxidoreductase | AH2 + hydroxylamine ⇌ NH4(+) + H2O + an oxidized electron acceptor | intracellular | 1.7.99.1 | MetaCyc_GHAC_549_MONOMER or MetaCyc_GHAC_1536_MONOMER | -
MNXR62055_i | H2O + 3-demethylubiquinol-8 + an oxidized electron acceptor ⇌ 5-methoxy-2-methyl-3-octaprenylhydroquinone + AH2 + dioxygen | intracellular | 1.14.-.- | - | -
MNXR36762_i | H(+) + 5-methoxy-2-methyl-3-octaprenylhydroquinone + S-adenosyl-L-homocysteine ⇌ S-adenosyl-L-methionine + 6-methoxy-2-octaprenylhydroquinone | intracellular | 2.1.1.201 | - | -
MNXR36761_i | H2O + NADP(+) + 6-methoxy-2-octaprenylhydroquinone ⇌ H(+) + 2-methoxy-6-(all-trans-octaprenyl)phenol + dioxygen + NADPH | intracellular | 1.14.13.- | - | -
superoxide:superoxide oxidoreductase | 2 H(+) + 2 superoxide ⇌ hydrogen peroxide + dioxygen | intracellular | 1.15.1.1 | MetaCyc_GHAC_328_MONOMER or MetaCyc_GHAC_896_MONOMER or MetaCyc_GHAC_2012_MONOMER | -
MNXR22215_i | 2 Fe(2+) + 2 dioxygen ⇌ 2 Fe(3+) + 2 superoxide | intracellular | - | - | -
MNXR62621_i | H(+) + Fe(2+) + hydrogen peroxide ⇌ Fe(3+) + H2O + hydroxyl | intracellular | - | - | -
MNXR62372_i | H(+) + 8-oxo-dGTP ⇌ dGTP(3-) + hydroxyl | intracellular | - | - | -
MNXR62371_i | H(+) + 8-oxo-GTP ⇌ GTP + hydroxyl | intracellular | - | - | -
MNXR24366_i | H2O + dGTP(3-) + an oxidized flavodoxin ⇌ a reduced flavodoxin + GTP | intracellular | - | MetaCyc_GHAC_1885_MONOMER | -
MNXR24365_i | H2O + dATP + an oxidized flavodoxin ⇌ ATP + a reduced flavodoxin | intracellular | - | MetaCyc_GHAC_1885_MONOMER | -
MNXR24364_i | H2O + an oxidized flavodoxin + dUTP(3-) ⇌ UTP (3-) + a reduced flavodoxin | intracellular | - | MetaCyc_GHAC_1885_MONOMER | -
MNXR24363_i | H2O + dCTP(3-) + an oxidized flavodoxin ⇌ a reduced flavodoxin + CTP(3-) | intracellular | - | MetaCyc_GHAC_1885_MONOMER | -
CTP:N-acylneuraminate cytidylyltransferase | diphosphate(3-) + CMP-N-acyl-beta-neuraminate ⇌ N-acylneuraminate + CTP(3-) | intracellular | 2.7.7.43 | MetaCyc_GHAC_1890_MONOMER | -
MNXR63849_i | H(+) + diphosphate(3-) + CMP-N-acetyl-beta-neuraminate ⇌ CTP(3-) + N-acetylneuraminate | intracellular | 2.7.7.43 | MetaCyc_GHAC_1890_MONOMER | -
MNXR24844_i | ATP + a tRNA precursor + 2 CTP(3-) ⇌ 3 diphosphate(3-) + a tRNA containing a 3' CCA end | intracellular | 2.7.7.72 | MetaCyc_GHAC_1296_MONOMER | -
GTP:GTP guanylyltransferase | 2 diphosphate(3-) + c-di-GMP(2-) ⇌ 2 GTP | intracellular | 2.7.7.65 | MetaCyc_GHAC_74_MONOMER or MetaCyc_GHAC_253_MONOMER or MetaCyc_GHAC_1770_MONOMER | -
MNXR62640_i | 2 H(+) + 2-Methyl-4-amino-5-hydroxymethylpyrimidine diphosphate + 2-(2-carboxy-4-methylthiazol-5-yl)ethyl phosphate ⇌ diphosphate(3-) + CO(2) + thiamine(1+) monophosphate(2-) | intracellular | 2.5.1.3 | MetaCyc_GHAC_399_MONOMER or MetaCyc_GHAC_1478_MONOMER or MetaCyc_GHAC_2002_MONOMER | -
MNXR63794_i | H(+) + an octanoyl-[acp] + malonyl-CoA ⇌ CoA + CO(2) + a 3-oxo-decanoyl-[acp] | intracellular | 2.3.1.41 | MetaCyc_GHAC_989_MONOMER or MetaCyc_GHAC_1633_MONOMER | -
MNXR37882_i | CO(2) + a 3-oxo-decanoyl-[acp] + holo-[acyl-carrier protein] ⇌ an octanoyl-[acp] + a malonyl-[acp] | intracellular | 2.3.1.41 | - | -
MNXR23950_i | H(+) + NADH(2-) + a trans oct-2-enoyl-[acp] ⇌ an octanoyl-[acp] + NAD(+) | intracellular | 1.3.1.9 | - | -
L-Histidinol:NAD+ oxidoreductase | 3 H(+) + 2 NADH(2-) + L-histidine zwitterion ⇌ L-histidinol(1+) + H2O + 2 NAD(+) | intracellular | 1.1.1.23 | CCC13826_2188 or MetaCyc_GHAC_1317_MONOMER | -
MNXR23949_i | H(+) + NADH(2-) + a trans hex-2-enoyl-[acp] ⇌ a hexanoyl-[acp] + NAD(+) | intracellular | 1.3.1.9 | - | -
MNXR63793_i | H(+) + a hexanoyl-[acp] + malonyl-CoA ⇌ CoA + CO(2) + a 3-oxo-octanoyl-[acp] | intracellular | 2.3.1.41 | MetaCyc_GHAC_989_MONOMER or MetaCyc_GHAC_1633_MONOMER | -
MNXR37881_i | CO(2) + a 3-oxo-octanoyl-[acp] + holo-[acyl-carrier protein] ⇌ a malonyl-[acp] + a hexanoyl-[acp] | intracellular | 2.3.1.41 | - | -
MNXR37885_i | CO(2) + a 3-oxo-palmitoyl-[acp] + holo-[acyl-carrier protein] ⇌ a myristoyl-[acp] + a malonyl-[acp] | intracellular | 2.3.1.41 | MetaCyc_GHAC_989_MONOMER or MetaCyc_GHAC_1633_MONOMER | -
MNXR63797_i | H(+) + a myristoyl-[acp] + malonyl-CoA ⇌ CoA + CO(2) + a 3-oxo-palmitoyl-[acp] | intracellular | 2.3.1.41 | MetaCyc_GHAC_989_MONOMER or MetaCyc_GHAC_1633_MONOMER | -
MNXR64034_i | a cis-delta11-C30:1-[acp] + a malonyl-[acp] ⇌ a cis-delta13-3-oxo-C32:1-[acp] + CO(2) + holo-[acyl-carrier protein] | intracellular | 2.3.1.41 | MetaCyc_GHAC_989_MONOMER or MetaCyc_GHAC_1633_MONOMER | -
MNXR64039_i | H(+) + a cis-delta13-3-oxo-C32:1-[acp] + NADPH ⇌ a cis-delta13-3-hydroxyC32:1-[acp] + NADP(+) | intracellular | 1.1.1.100 | - | -
hydrogen:NADP+ oxidoreductase | H(+) + NADPH ⇌ NADP(+) + H2 | intracellular | 1.12.1.2, 1.12.1.3 | MetaCyc_GHAC_276_MONOMER | -
MNXR63898_i | 2 H(+) + H2 + a menaquinone ⇌ 2 H(+) + a menaquinol | intracellular | 1.12.99.6 | MetaCyc_GHAC_276_MONOMER | -
MNXR62553_i | H2O + dinitrogen oxide + a menaquinone ⇌ 2 nitric oxide + a menaquinol | intracellular | 1.7.5.2 | MetaCyc_GHAC_1531_MONOMER | -
MNXR52112_i | succinate(2-) + a menaquinone ⇌ a menaquinol + fumarate(2-) | intracellular | 1.3.5.4 | MetaCyc_GHAC_1502_MONOMER or MetaCyc_GHAC_1503_MONOMER | -
MNXR52032_i | H2O + dimethyl sulfide + a menaquinone ⇌ a menaquinol + dimethyl sulfoxide | intracellular | 1.8.5.3 | MetaCyc_GHAC_1466_MONOMER | -
MNXR63934_i | protoporphyrinogen(2-) + 3 a menaquinone ⇌ 3 a menaquinol + Protoporphyrin | intracellular | 1.3.5.3 | - | -
MNXR52452_i | a menaquinol + oxaloacetate ⇌ a menaquinone + (S)-malate | intracellular | 1.1.5.4 | MetaCyc_GHAC_434_MONOMER | -
MNXR52433_i | H2O + trimethylamine + a menaquinone ⇌ H(+) + a menaquinol + trimethylamine N-oxide | intracellular | 1.7.2.3 | MetaCyc_GHAC_406_MONOMER | -
MNXR61451_i | H2 + a menaquinone ⇌ a menaquinol | intracellular | 1.12.5.1 | MetaCyc_GHAC_105_MONOMER or MetaCyc_GHAC_107_MONOMER or MetaCyc_GHAC_108_MONOMER | -
MNXR61472_i | H2O + 2 ferricytochrome c + trimethylamine ⇌ 2 H(+) + 2 a reduced c-type cytochrome + trimethylamine N-oxide | intracellular | 1.7.2.3 | MetaCyc_GHAC_406_MONOMER | -
MNXR63084_i | a reduced c-type cytochrome + an oxidized cytochrome c554 ⇌ a reduced cytochrome c554 + ferricytochrome c | intracellular | - | - | -
MNXR63083_i | 3 H(+) + a reduced c-type cytochrome + nitric oxide ⇌ ferricytochrome c + hydroxylamine | intracellular | 1.7.2.- | - | -
MNXR62554_i | H2O + 2 ferricytochrome c + dinitrogen ⇌ 2 H(+) + 2 a reduced c-type cytochrome + dinitrogen oxide | intracellular | 1.7.2.4 | - | -
MNXR62051_i | H2O + nitric oxide + ferricytochrome c ⇌ 2 H(+) + nitrite + a reduced c-type cytochrome | intracellular | 1.7.2.1 | - | -
MNXR61976_i | H2O + 2 ferricytochrome c + hydroxylamine ⇌ 5 H(+) + nitrite + 2 a reduced c-type cytochrome | intracellular | 1.7.2.- | - | -
MNXR61914_i | 2 H2O + 4 ferricytochrome c ⇌ 4 a reduced c-type cytochrome + dioxygen | intracellular | 1.9.3.1 | MetaCyc_GHAC_292_MONOMER or MetaCyc_GHAC_293_MONOMER | -
MNXR61449_i | 2 a reduced c-type cytochrome + L-glutamine residue ⇌ an ubiquinol + 2 ferricytochrome c | intracellular | 1.10.2.2 | MetaCyc_GHAC_1907_MONOMER or MetaCyc_GHAC_266_MONOMER | -
MNXR63940_i | nitrite + H2O + L-glutamine residue ⇌ an ubiquinol + nitrate | intracellular | 1.7.99.4 | MetaCyc_GHAC_657_MONOMER | -
MNXR64189_i | succinate(2-) + L-glutamine residue ⇌ an ubiquinol + fumarate(2-) | intracellular | 1.3.5.1 | MetaCyc_GHAC_1287_MONOMER | -
MNXR63912_i | H(+) + NADH(2-) + L-glutamine residue ⇌ an ubiquinol + NAD(+) | intracellular | 1.6.5.3, 1.6.5.9 | MetaCyc_GHAC_200_MONOMER or MetaCyc_GHAC_201_MONOMER or MetaCyc_GHAC_205_MONOMER or MetaCyc_GHAC_206_MONOMER or MetaCyc_GHAC_209_MONOMER or MetaCyc_GHAC_210_MONOMER or MetaCyc_GHAC_211_MONOMER | -
MNXR62045_i | 5 H(+) + NADH(2-) + L-glutamine residue ⇌ 4 H(+) + an ubiquinol + NAD(+) | intracellular | 1.6.5.3 | MetaCyc_GHAC_200_MONOMER or MetaCyc_GHAC_201_MONOMER or MetaCyc_GHAC_205_MONOMER or MetaCyc_GHAC_206_MONOMER or MetaCyc_GHAC_209_MONOMER or MetaCyc_GHAC_210_MONOMER or MetaCyc_GHAC_211_MONOMER | -
MNXR63948_i | (S)-dihydroorotate + L-glutamine residue ⇌ an ubiquinol + orotate | intracellular | 1.3.5.2, 1.3.99.11 | MetaCyc_GHAC_1112_MONOMER | -
MNXR63906_i | 4 H(+) + 2 H2O + 2 L-glutamine residue ⇌ 4 H(+) + 2 an ubiquinol + dioxygen | intracellular | 1.10.3.- | MetaCyc_GHAC_2057_MONOMER or MetaCyc_GHAC_2058_MONOMER | -
MNXR62587_i | 5 H(+) + 2 H2O + 2 L-glutamine residue ⇌ 5 H(+) + 2 an ubiquinol + dioxygen | intracellular | 1.10.3.10, 1.10.3.11 | MetaCyc_GHAC_2057_MONOMER or MetaCyc_GHAC_2058_MONOMER | -
phytanoyl-CoA, 2-oxoglutarate:oxygen oxidoreductase (2-hydroxylating) | CO(2) + succinate(2-) + 2-hydroxyphytanoyl-CoA(4-) ⇌ 2-oxoglutarate + dioxygen + phytanoyl-CoA(4-) | intracellular | 1.14.11.18 | MetaCyc_GHAC_2149_MONOMER | -
MNXR62712_i | H(+) + 2-oxoglutarate + an aminated amine donor ⇌ L-glutamate + a deaminated amine donor | intracellular | 2.6.1.- | - | -
L-Lysine:2-oxoglutarate 6-aminotransferase | 2-oxoglutarate + L-lysinium(1+) ⇌ allysine zwitterion + L-glutamate | intracellular | 2.6.1.36 | - | -
MNXR61480_i | CO(2) + 2 reduced ferredoxin + succinyl-CoA ⇌ CoA + 2 oxidized ferredoxin + 2-oxoglutarate | intracellular | 1.2.7.3 | - | -
MNXR64142_i | CO(2) + succinate(2-) + a 2-hydroxy-3-methyl-branched 2,3,4-saturated fatty acyl-CoA ⇌ 2-oxoglutarate + dioxygen + a 3-methyl-branched 2,3,4-saturated fatty acyl-CoA | intracellular | 1.14.11.- | MetaCyc_GHAC_2149_MONOMER | -
MNXR64141_i | diphosphate(3-) + AMP + a 3-methyl-branched 2,3,4-saturated fatty acyl-CoA ⇌ CoA + ATP + a 3-methyl-branched 2,3,4-saturated fatty acid | intracellular | 6.2.1.- | - | -
MNXR19607_i | 2 H(+) + a [2-oxoglutarate dehydrogenase E2 protein] N6-lipoyl-L-lysine + 2-oxoglutarate ⇌ a [2-oxoglutarate dehydrogenase E2 protein] N6-S-succinyldihydrolipoyl-L-lysine + CO(2) | intracellular | 1.2.4.2 | - | -
MNXR63852_i | H(+) + a [2-oxoglutarate dehydrogenase E2 protein] N6-dihydrolipoyl-L-lysine + succinyl-CoA ⇌ CoA + a [2-oxoglutarate dehydrogenase E2 protein] N6-S-succinyldihydrolipoyl-L-lysine | intracellular | 2.3.1.61 | - | -
MNXR62388_i | a 3-oxo-glutaryl-[acp] methyl ester + CoA + CO(2) ⇌ a malonyl-[acp] + malonyl-CoA methyl ester | intracellular | 2.3.1.180 | - | -
MNXR64047_i | a cis-delta13-C32:1-[acp] + a malonyl-[acp] ⇌ a cis-delta15-3-oxo-C34:1-[acp] + CO(2) + holo-[acyl-carrier protein] | intracellular | 2.3.1.41 | MetaCyc_GHAC_989_MONOMER or MetaCyc_GHAC_1633_MONOMER | -
MNXR64051_i | H(+) + a cis-delta15-3-oxo-C34:1-[acp] + NADPH ⇌ a cis-delta15-3-hydroxyC34:1-[acp] + NADP(+) | intracellular | 1.1.1.100 | - | -
MNXR22342_i | H(+) + NADPH + 3-[(3aS,4S,7aS)-7a-methyl-1,5-dioxo-octahydro-1H-inden-4-yl]propanoyl-CoA ⇌ 5-hydroxy-3-[(3aS,4S,5R,7aS)-7a-methyl-1,5-dioxo-octahydro-1H-inden-4-yl]propanoyl-CoA + NADP(+) | intracellular | 1.1.1.145 | - | -
MNXR62680_i | AH2 + (2E)-3-[(3aS,4S,5R,7aS)-5-hydroxy-7a-methyl-1-oxo-octahydro-1H-inden-4-yl]prop-2-enoyl-CoA ⇌ 5-hydroxy-3-[(3aS,4S,5R,7aS)-7a-methyl-1,5-dioxo-octahydro-1H-inden-4-yl]propanoyl-CoA + an oxidized electron acceptor | intracellular | 1.3.99.- | - | -
MNXR57578_i | 2 H(+) + 2-iminoacetate + 5'-deoxyadenosine + L-methionine zwitterion + 4-methylphenol + an oxidized electron acceptor ⇌ S-adenosyl-L-methionine + AH2 + L-tyrosine zwitterion | intracellular | 4.1.99.19 | MetaCyc_GHAC_1060_MONOMER | -
hydrogen:(acceptor) oxidoreductase | AH2 ⇌ an oxidized electron acceptor + H2 | intracellular | 1.12.1.2, 1.12.2.1, 1.12.99.6 | MetaCyc_GHAC_276_MONOMER | -
(R)-2-hydroxy-acid:acceptor 2-oxidoreductase | pyruvate + AH2 ⇌ (R)-lactate + an oxidized electron acceptor | intracellular | 1.1.99.6 | MetaCyc_GHAC_193_MONOMER | -
MNXR58298_i | H2O + carbon monoxide + an oxidized electron acceptor ⇌ CO(2) + AH2 | intracellular | 1.2.99.2 | MetaCyc_GHAC_242_MONOMER or MetaCyc_GHAC_1719_MONOMER | -
formate:acceptor oxidoreductase | H(+) + formate + an oxidized electron acceptor ⇌ CO(2) + AH2 | intracellular | 1.1.99.33 | MetaCyc_GHAC_327_MONOMER or MetaCyc_GHAC_1805_MONOMER or MetaCyc_GHAC_2128_MONOMER | -
MNXR64038_i | a cis-docos-3-enoyl-[acp] + a malonyl-[acp] ⇌ a cis-delta5-3-oxo-C24:1-[acp] + CO(2) + holo-[acyl-carrier protein] | intracellular | 2.3.1.41 | MetaCyc_GHAC_989_MONOMER or MetaCyc_GHAC_1633_MONOMER | -
MNXR63775_i | H2O + a stearoyl-[acp] ⇌ H(+) + stearate + holo-[acyl-carrier protein] | intracellular | 3.1.2.14 | - | -
MNXR37884_i | CO(2) + a 3-oxo-myristoyl-[acp] + holo-[acyl-carrier protein] ⇌ a dodecanoyl-[acp] + a malonyl-[acp] | intracellular | 2.3.1.41 | - | -
MNXR37931_i | a cis-Δ3-decenoyl-[acp] + a malonyl-[acp] ⇌ a 3-oxo-cis-Δ5-dodecenoyl-[acp] + CO(2) + holo-[acyl-carrier protein] | intracellular | - | - | -
MNXR24130_i | H(+) + a 3-oxo-cis-Δ5-dodecenoyl-[acp] + NADPH ⇌ a 3R-hydroxy cis Δ5-dodecenoyl-[acp] + NADP(+) | intracellular | 1.1.1.100 | MetaCyc_GHAC_1635_MONOMER | -
MNXR24131_i | a trans-Δ3-cis-Δ5-dodecenoyl-[acp] + H2O ⇌ a 3R-hydroxy cis Δ5-dodecenoyl-[acp] | intracellular | 4.2.1.59 | - | -
RXN-14014 | (4S)-4-hydroxy-2,3,4,5-tetrahydro-(2S)-dipicolinate + NADPH + H(+) ⇌ (S)-2,3,4,5-tetrahydrodipicolinate(2-) + NADP(+) + H2O | intracellular | - | MetaCyc_GHAC_120_MONOMER or MetaCyc_GHAC_1143_MONOMER | -
MNXR3146_i | H(+) + (S)-2-hydroxy-2-ethyl-3-oxobutanoate + NADPH ⇌ (2R,3R)-2,3-dihydroxy-3-methylpentanoate + NADP(+) | intracellular | 1.1.1.86 | MetaCyc_GHAC_1387_MONOMER | -
MNXR9994_i | H(+) + 3alpha,12alpha-dihydroxy-7-oxo-5beta-cholanate + NADPH ⇌ 7-epicholate + NADP(+) | intracellular | 1.1.1.201 | - | -
12beta-hydroxysteroid:NADP+ 12-oxidoreductase | H(+) + 3alpha,7alpha-dihydroxy-12-oxo-5beta-cholanate + NADPH ⇌ 3alpha,7alpha,12beta-trihydroxy-5beta-cholanate + NADP(+) | intracellular | 1.1.1.238 | - | -
3alpha,7alpha,12alpha-trihydroxy-5beta-cholanate:NADP+ 12-oxidoreductase | H(+) + 3alpha,7alpha-dihydroxy-12-oxo-5beta-cholanate + NADPH ⇌ cholate + NADP(+) | intracellular | 1.1.1.176 | - | -
3alpha,7alpha,12alpha-Trihydroxy-5beta-cholanate:NAD+ 7-oxidoreductase | H(+) + NADH(2-) + 3alpha,12alpha-dihydroxy-7-oxo-5beta-cholanate ⇌ cholate + NAD(+) | intracellular | 1.1.1.159 | MetaCyc_GHAC_1115_MONOMER | -
MNXR21502_i | H(+) + NADH(2-) + 3-dehydrocholate ⇌ cholate + NAD(+) | intracellular | 1.1.1.- | - | -
MNXR23948_i | H(+) + NADH(2-) + a crotonyl-[acp] ⇌ a butyryl-[acp] + NAD(+) | intracellular | 1.3.1.9 | - | -
MNXR63792_i | H(+) + a butyryl-[acp] + malonyl-CoA ⇌ CoA + CO(2) + a 3-oxo-hexanoyl-[acp] | intracellular | 2.3.1.41 | MetaCyc_GHAC_989_MONOMER or MetaCyc_GHAC_1633_MONOMER | -
MNXR37880_i | CO(2) + a 3-oxo-hexanoyl-[acp] + holo-[acyl-carrier protein] ⇌ a butyryl-[acp] + a malonyl-[acp] | intracellular | 2.3.1.41 | - | -
MNXR24531_i | CoA + CO(2) + a 3-oxo-behenoyl-[acp] ⇌ icosanoyl-CoA(4-) + a malonyl-[acp] | intracellular | 2.3.1.41 | MetaCyc_GHAC_989_MONOMER or MetaCyc_GHAC_1633_MONOMER | -
MNXR61508_i | CO(2) + a 3-oxoacyl-[acp] + holo-[acyl-carrier protein] ⇌ a malonyl-[acp] + acyl-[acyl-carrier protein] | intracellular | 2.3.1.41 | MetaCyc_GHAC_989_MONOMER or MetaCyc_GHAC_1633_MONOMER | -
MNXR37790_i | a 3-oxo-petroslinoyl-[acp] + CO(2) + holo-[acyl-carrier protein] ⇌ a Δ4-hexadecenoyl-[acp] + a malonyl-[acp] | intracellular | - | - | -
MNXR47463_i | CO(2) + an acetoacetyl-[acp] + holo-[acyl-carrier protein] ⇌ acetyl-[acyl-carrier protein] + a malonyl-[acp] | intracellular | 2.3.1.41 | - | -
MNXR37883_i | CO(2) + a 3-oxo-dodecanoyl-[acp] + holo-[acyl-carrier protein] ⇌ a decanoyl-[acp] + a malonyl-[acp] | intracellular | 2.3.1.41 | - | -
MNXR63795_i | H(+) + a decanoyl-[acp] + malonyl-CoA ⇌ CoA + CO(2) + a 3-oxo-dodecanoyl-[acp] | intracellular | 2.3.1.41 | MetaCyc_GHAC_989_MONOMER or MetaCyc_GHAC_1633_MONOMER | -
MNXR23874_i | H(+) + NADPH + a 3-oxo-dodecanoyl-[acp] ⇌ a (R)-3-hydroxydodecanoyl-[acp] + NADP(+) | intracellular | 1.1.1.100 | - | -
MNXR23875_i | H2O + a trans dodec-2-enoyl-[acp] ⇌ a (R)-3-hydroxydodecanoyl-[acp] | intracellular | 4.2.1.59 | - | -
reduced-riboflavin:NADP+ oxidoreductase | 2 H(+) + riboflavin + NADPH ⇌ H(+) + reduced riboflavin + NADP(+) | intracellular | 1.5.1.30, 1.5.1.41 | MetaCyc_GHAC_2124_MONOMER | -
MNXR62989_i | H(+) + NADPH + 3-oxo-docosapentaenoyl-CoA ⇌ NADP(+) + 3-hydroxy-docosapentaenoyl-CoA | intracellular | 1.1.1.100 | MetaCyc_GHAC_1635_MONOMER | -
MNXR21506_i | H(+) + a 3-oxo-glutaryl-[acp] methyl ester + NADPH ⇌ a 3R-hydroxyglutaryl-[acp] methyl ester + NADP(+) | intracellular | 1.1.1.100 | MetaCyc_GHAC_1635_MONOMER | -
MNXR19616_i | H(+) + NADPH + a 3-oxoacyl-[acp] ⇌ NADP(+) + a (3R)-3-hydroxyacyl-[acyl-carrier protein] | intracellular | 1.1.1.100 | MetaCyc_GHAC_1635_MONOMER | -
MNXR19611_i | H2O + a trans-2-enoyl-[acyl-carrier protein] ⇌ a (3R)-3-hydroxyacyl-[acyl-carrier protein] | intracellular | 4.2.1.59 | - | -
MNXR23888_i | H(+) + a 3-oxo-petroslinoyl-[acp] + NADPH ⇌ a (R)-3-hydroxypetroselinoyl-[acp] + NADP(+) | intracellular | 1.1.1.100 | - | -